Generated by homology with MetaCyc database (JunGeng/Microbiota-D3): D-galactose degradation V (Leloir pathway)
Organism: an organism or community that the file does not name
4 reactions and 5 genes.

reaction | equation | compartment | EC | gene rule | PMID
mutarotase;galactose-1-epimerase;Aldose 1-epimerase;aldose-1-epimerase | beta-D-galactopyranose <-> alpha-D-galactopyranose | system | 5.1.3.3 | WP_076632385.1 | -
galactokinase | alpha-D-galactopyranose + ATP <-> ADP + alpha-D-galactose 1-phosphate + H+ | system | 2.7.1.6 | WP_089535067.1 | -
UDP-glucose 4-epimerase;UDP-galactose 4-epimerase;UDP-D-glucose/UDP-D-galactose 4-epimerase;UDP-glucose-4-epimerase | UDP-alpha-D-glucose <-> UDP-alpha-D-galactose | system | 5.1.3.2 | WP_011374975.1 or WP_056948368.1 | -
phosphoglucomutase;alpha-phosphoglucomutase | alpha-D-glucopyranose 1-phosphate <-> D-glucose-6-phosphate | system | 5.4.2.2 | WP_076632192.1 | -